One subsystem of KBase model GCF_000092365.1, a genome-scale metabolic model of Arcanobacterium haemolyticum DSM 20595: 7 reactions and 5 genes.
The model file names no subsystems; reactions are grouped by the subsystem or pathway that their identifiers have in BiGG, VMH, KEGG or MetaCyc, so a group may be only a fragment of its pathway.

1. Undecaprenyl-diphosphate phosphohydrolase, EC 3.6.1.27
   H2O + Bactoprenyl diphosphate -> Phosphate + 2 H+ + Undecaprenylphosphate  (cytosol)
   Genes: ARCH_RS04625
   KEGG R05627

2. UDPMurAc(oyl-L-Ala-D-gamma-Glu-L-Lys-D-Ala-D-Ala):undecaprenyl-phosphate phospho-N-acetylmuramoyl-pentapeptide-transferase, EC 2.7.8.13
   Undecaprenylphosphate + UDPMurAc(oyl-L-Ala-D-gamma-Glu-L-Lys-D-Ala-D-Ala) <-> UMP + MurAc(oyl-L-Ala-D-gamma-Glu-L-Lys-D-Ala-D-Ala)-diphospho- undecaprenol  (cytosol)
   Genes: ARCH_RS03410
   KEGG R05629

3. UDP-N-acetylmuramoyl-L-alanyl-gamma-D-glutamyl-meso-2,6-diaminopimeloyl-D-alanyl-D-alanine:undecaprenyl-phosphate phospho-N-acetylmuramoyl-pentapeptide-transferase, EC 2.7.8.13
   Undecaprenylphosphate + UDP-N-acetylmuramoyl-L-alanyl-D-glutamyl-6-carboxy-L-lysyl-D-alanyl- D-alanine <-> UMP + Undecaprenyl-diphospho-N-acetylmuramoyl-L-alanyl-D-glutamyl-meso-2-6-diaminopimeloyl-D-alanyl-D-alanine  (cytosol)
   Genes: ARCH_RS03410
   KEGG R05630

4. UDP-N-acetyl-D-glucosamine:undecaprenyl-diphospho-N-acetylmuramoyl-L-alanyl-gamma-D-glutamyl-meso-2,6-diaminopimeloyl-D-alanyl-D-alanine 4-beta-N-acetylglucosaminlytransferase, EC 2.4.1.227
   UDP-N-acetylglucosamine + Undecaprenyl-diphospho-N-acetylmuramoyl-L-alanyl-D-glutamyl-meso-2-6-diaminopimeloyl-D-alanyl-D-alanine <-> UDP + Undecaprenyl-diphospho-N-acetylmuramoyl--N-acetylglucosamine-L-ala-D-glu-meso-2-6-diaminopimeloyl-D-ala-D-ala  (cytosol)
   Genes: ARCH_RS03425
   KEGG R05032

5. Undecaprenyl-diphospho-N-acetylmuramoyl-(N-acetylglucosamine)-, EC 6.3.1.2
   ATP + NH3 + Undecaprenyl-diphospho-N-acetylmuramoyl--N-acetylglucosamine-L-ala-D-glu-meso-2-6-diaminopimeloyl-D-ala-D-ala -> ADP + Phosphate + H+ + Undecaprenyl-diphospho-N-acetylmuramoyl-(N-acetylglucosamine)-L-alanyl-D-glutaminyl-meso-2,6-diaminopimeloyl-D-alanyl-D-alanine  (cytosol)
   Genes: ARCH_RS03720 and ARCH_RS03705

6. UDP-N-acetyl-D-glucosamine:N-acetyl-alpha-D-muramyl(oyl-L-Ala-gamma-D-Glu-L-Lys-D-Ala-D-Ala)-diphosphoundecaprenol 4-beta-N-acetylglucosaminlytransferase, EC 2.4.1.227
   UDP-N-acetylglucosamine + MurAc(oyl-L-Ala-D-gamma-Glu-L-Lys-D-Ala-D-Ala)-diphospho- undecaprenol <-> UDP + Undecaprenyl-diphospho-N-acetylmuramoyl-(N-acetylglucosamine)-L-alanyl-gamma-D-glutamyl-L-lysyl-D-alanyl-D-alanine  (cytosol)
   Genes: ARCH_RS03425
   KEGG R05662

7. Undecaprenyl-diphospho-N-acetylmuramoyl-(N-acetylglucosamine)-L-alanyl-gamma-D-glutamyl-L-lysyl-D-alanyl-D-alanine:ammonia ligase (ADP-forming), EC 6.3.5.-
   ATP + NH3 + Undecaprenyl-diphospho-N-acetylmuramoyl-(N-acetylglucosamine)-L-alanyl-gamma-D-glutamyl-L-lysyl-D-alanyl-D-alanine -> ADP + Phosphate + H+ + Undecaprenyl-diphospho-N-acetylmuramoyl-(N-acetylglucosamine)-L-alanyl-D-isoglutaminyl-L-lysyl-D-alanyl-D-alanine  (cytosol)
   Genes: ARCH_RS03720 and ARCH_RS03705
   KEGG R05030

Subsystem: Peptidoglycan biosynthesis